Cardiolipin Biosynthesis CL(14:0/15:0/i-20:0/24:0) (PW201329)

Organism: Homo sapiens
Category: Metabolic

Summary
Cardiolipin (CL) is an important component of the inner mitochondrial membrane where it constitutes about 20% of the total lipid composition. It is essential for the optimal function of numerous enzymes that are involved in mitochondrial energy metabolism (Wikipedia). Cardiolipin biosynthesis occurs mainly in the mitochondria, but there also exists an alternative synthesis route for CDP-diacylglycerol that takes place in the endoplasmic reticulum. This second route may supplement this pathway. All membrane-localized enzymes are coloured dark green in the image. First, dihydroxyacetone phosphate (or glycerone phosphate) from glycolysis is used by the cytosolic enzyme glycerol-3-phosphate dehydrogenase [NAD(+)] to synthesize sn-glycerol 3-phosphate. Second, the mitochondrial outer membrane enzyme glycerol-3-phosphate acyltransferase esterifies an acyl-group to the sn-1 position of sn-glycerol 3-phosphate to form 1-acyl-sn-glycerol 3-phosphate (lysophosphatidic acid or LPA). Third, the enzyme 1-acyl-sn-glycerol-3-phosphate acyltransferase converts LPA into phosphatidic acid (PA or 1,2-diacyl-sn-glycerol 3-phosphate) by esterifying an acyl-group to the sn-2 position of the glycerol backbone. PA is then transferred to the inner mitochondrial membrane to continue cardiolipin synthesis. Fourth, magnesium-dependent phosphatidate cytidylyltransferase catalyzes the conversion of PA into CDP-diacylglycerol. Fifth, CDP-diacylglycerol--glycerol-3-phosphate 3-phosphatidyltransferase synthesizes phosphatidylglycerophosphate (PGP). Sixth, phosphatidylglycerophosphatase and protein-tyrosine phosphatase dephosphorylates PGP to form phosphatidylglycerol (PG). Last, cardiolipin synthase catalyzes the synthesis of cardiolipin by transferring a phosphatidyl group from a second CDP-diacylglycerol to PG. It requires a divalent metal cation cofactor.

References
PMID 16678169, PMID 21173190, PMID 22409430, PMID 16460752